Pathway: Metabolic pathways - Staphylococcus capitis subsp. capitis (part 4 of 6)
KEGG pathway scap01100
Organism: Staphylococcus capitis subsp. capitis (Prokaryotes > Bacteria > Bacilli > Staphylococcus)
Derived from the reference map by orthology, which does not show that the pathway is active here.

[Assimilatory nitrate reduction, nitrate => ammonia (module M00531, partly present)]
2. Nitrite <=> Ammonia. Ammonia + 3 NAD+ + 2 H2O <=> Nitrite + 3 NADH + 3 H+ (R00787, EC 1.7.1.4). Catalysed by nitrite reductase [NAD(P)H] small subunit: nasE (AYP1020_1587); nitrite reductase [NAD(P)H] large subunit: nasD (AYP1020_1588). Alternatively: Ammonia + 3 NADP+ + 2 H2O <=> Nitrite + 3 NADPH + 3 H+ (R00789, EC 1.7.1.4). Catalysed by nitrite reductase [NAD(P)H] small subunit: nasE; nitrite reductase [NAD(P)H] large subunit: nasD.

[Acylglycerol degradation (module M00098, partly present)]
1. Triacylglycerol <=> 1,2-Diacyl-sn-glycerol. Triacylglycerol + H2O <=> 1,2-Diacyl-sn-glycerol + Fatty acid (R02250, EC 3.1.1.3). Catalysed by triacylglycerol lipase: geh1 (AYP1020_1911), lipA_2 (AYP1020_1943), geh2 (AYP1020_2083).
2. 1,2-Diacyl-sn-glycerol <=> 1-Acylglycerol. 1,2-Diacyl-sn-glycerol + H2O <=> 1-Acylglycerol + Fatty acid (R02687, EC 3.1.1.3). Catalysed by triacylglycerol lipase: geh1, lipA_2, geh2.
3. 1-Acylglycerol <=> Glycerol. Reaction R01351. No gene is listed for this step.

[Guanine ribonucleotide degradation, GMP => Urate (module M00959, partly present)]
1. GMP <=> Guanosine. GMP + H2O <=> Guanosine + Orthophosphate (R01227, EC 3.1.3.5). Catalysed by 5'-nucleotidase / UDP-sugar diphosphatase: yfkN_4.
2. Guanosine <=> Guanine. Guanosine + Orthophosphate <=> Guanine + alpha-D-Ribose 1-phosphate (R02147, EC 2.4.2.1). Catalysed by purine-nucleoside phosphorylase: deoD; purine-nucleoside/S-methyl-5'-thioadenosine phosphorylase / adenosine deaminase: AYP1020_0495.
3. Guanine <=> Xanthine. Reaction R01676. No gene is listed for this step.
4. Xanthine <=> Urate. Reaction R02103 or R02107. No gene is listed for this step.

[Further reactions]
  3-Oxohexanoyl-CoA <=> Butanoyl-CoA + Acetyl-CoA. Acetyl-CoA + Butanoyl-CoA <=> CoA + 3-Oxohexanoyl-CoA (R01177, EC 2.3.1.9). Catalysed by acetyl-CoA C-acetyltransferase: AYP1020_2109, yhfS.
  Propenoyl-CoA <=> Propanoyl-CoA. Propanoyl-CoA + NADP+ <=> Propenoyl-CoA + NADPH + H+ (R00919, EC 1.3.1.-). Catalysed by acrylyl-CoA reductase (NADPH): yhfP (AYP1020_1559).
  Catechol <=> 2-Hydroxymuconate semialdehyde. Catechol + Oxygen <=> 2-Hydroxymuconate semialdehyde (R00816, EC 1.13.11.2). Catalysed by catechol 2,3-dioxygenase: catE_1 (AYP1020_0502), catE_2 (AYP1020_1676).
  2-Hydroxymuconate <=> gamma-Oxalocrotonate (R03966, EC 5.3.2.6). Catalysed by 4-oxalocrotonate tautomerase: AYP1020_0670.
  2-Hydroxy-2,4-pentadienoate <=> 4-Hydroxy-2-oxopentanoate. 2-Hydroxy-2,4-pentadienoate + H2O <=> 4-Hydroxy-2-oxopentanoate (R02601, EC 4.2.1.80). Catalysed by 2-keto-4-pentenoate hydratase: mhpD (AYP1020_2148).
  4-Methylcatechol <=> 2-Hydroxy-5-methyl-cis,cis-muconic semialdehyde. 4-Methylcatechol + Oxygen <=> 2-Hydroxy-5-methyl-cis,cis-muconic semialdehyde (R05295, EC 1.13.11.2). Catalysed by catechol 2,3-dioxygenase: catE_1, catE_2.
  2-Hydroxy-5-methyl-cis,cis-muconate <=> 2-Oxo-5-methyl-cis-muconate (R05389, EC 5.3.2.6). Catalysed by 4-oxalocrotonate tautomerase: AYP1020_0670.
  2-Oxoglutarate <=> L-Glutamate. L-Glutamate + NADP+ + H2O <=> 2-Oxoglutarate + Ammonia + NADPH + H+ (R00248, EC 1.4.1.13). Catalysed by glutamate synthase (NADPH) large chain: gltA_2 (AYP1020_2202); glutamate synthase (NADPH) small chain: gltB (AYP1020_2203).
  D-Erythrose 4-phosphate + Glycerone phosphate <=> Sedoheptulose 1,7-bisphosphate. Sedoheptulose 1,7-bisphosphate <=> Glycerone phosphate + D-Erythrose 4-phosphate (R01829, EC 4.1.2.13). Catalysed by fructose-bisphosphate aldolase, class I: fda; fructose-bisphosphate aldolase, class II: fba.
  5'-Methylthioadenosine <=> 5-Methylthio-D-ribose. 5'-Methylthioadenosine + H2O <=> Adenine + 5-Methylthio-D-ribose (R01401, EC 3.2.2.9). Catalysed by adenosylhomocysteine nucleosidase: mtnN.
  5'-Methylthioadenosine <=> S-Methyl-5-thio-D-ribose 1-phosphate. 5'-Methylthioadenosine + Orthophosphate <=> Adenine + S-Methyl-5-thio-D-ribose 1-phosphate (R01402, EC 2.4.2.28). Catalysed by purine-nucleoside/S-methyl-5'-thioadenosine phosphorylase / adenosine deaminase: AYP1020_0495.
  3-(Imidazol-4-yl)-2-oxopropyl phosphate <=> L-Histidinol phosphate. L-Histidinol phosphate + 2-Oxoglutarate <=> 3-(Imidazol-4-yl)-2-oxopropyl phosphate + L-Glutamate (R03243, EC 2.6.1.9). Catalysed by histidinol-phosphate aminotransferase: hisC.
  Hydroxypyruvate <=> D-Glycerate. D-Glycerate + NAD+ <=> Hydroxypyruvate + NADH + H+ (R01388, EC 1.1.1.26). Catalysed by glyoxylate reductase: ghrB_1 (AYP1020_0200).
  D-Glycerate <=> 2-Phospho-D-glycerate. D-Glycerate + ATP <=> 2-Phospho-D-glycerate + ADP (R08572, EC 2.7.1.165). Catalysed by glycerate 2-kinase: garK_1 (AYP1020_0107), garK_2 (AYP1020_1610).
  2-Phosphoglycolate <=> Glycolate. 2-Phosphoglycolate + H2O <=> Glycolate + Orthophosphate (R01334, EC 3.1.3.18). Catalysed by phosphoglycolate phosphatase: gph (AYP1020_2071), ppaX (AYP1020_2306), AYP1020_2321.
  Uridine <=> alpha-D-Ribose 1-phosphate. Uridine + Orthophosphate <=> Uracil + alpha-D-Ribose 1-phosphate (R01876, EC 2.4.2.2). Catalysed by pyrimidine-nucleoside phosphorylase: pdp_1 (AYP1020_1325).
  2-Methoxy-6-all-trans-polyprenyl-1,4-benzoquinol <=> 5-Methoxy-2-methyl-3-(all-trans-polyprenyl)benzene-1,4-diol. S-Adenosyl-L-methionine + 2-Methoxy-6-all-trans-polyprenyl-1,4-benzoquinol <=> S-Adenosyl-L-homocysteine + 5-Methoxy-2-methyl-3-(all-trans-polyprenyl)benzene-1,4-diol (R09737, EC 2.1.1.201). Catalysed by demethylmenaquinone methyltransferase / 2-methoxy-6-polyprenyl-1,4-benzoquinol methylase: ubiE.
  D-Xylulose <=> D-Xylulose 5-phosphate. ATP + D-Xylulose <=> ADP + D-Xylulose 5-phosphate (R01639, EC 2.7.1.17). Catalysed by xylulokinase: xylB_2 (AYP1020_1688).
  N-Succinyl-LL-2,6-diaminoheptanedioate <=> LL-2,6-Diaminoheptanedioate. N-Succinyl-LL-2,6-diaminoheptanedioate + H2O <=> Succinate + LL-2,6-Diaminoheptanedioate (R02734, EC 3.5.1.18). Catalysed by succinyl-diaminopimelate desuccinylase: AYP1020_1031, dapE (AYP1020_1846).
  Nicotinate D-ribonucleotide <=> Deamino-NAD+. ATP + Nicotinate D-ribonucleotide <=> Diphosphate + Deamino-NAD+ (R03005, EC 2.7.7.18). Catalysed by nicotinate-nucleotide adenylyltransferase: nadD (AYP1020_0891).
  Deamino-NAD+ <=> NAD+. ATP + Deamino-NAD+ + Ammonia <=> AMP + Diphosphate + NAD+ (R00189, EC 6.3.1.5). Catalysed by NAD+ synthase: nadE (AYP1020_1189).
  L-Leucine <=> 4-Methyl-2-oxopentanoate. L-Leucine + 2-Oxoglutarate <=> 4-Methyl-2-oxopentanoate + L-Glutamate (R01090, EC 2.6.1.42). Catalysed by branched-chain amino acid aminotransferase: ilvE.
  4-Methyl-2-oxopentanoate + Thiamin diphosphate <=> 3-Methyl-1-hydroxybutyl-ThPP + CO2 (R07601, EC 1.2.4.4). Catalysed by 2-oxoisovalerate dehydrogenase E1 component subunit alpha: bfmBAA (AYP1020_0816); 2-oxoisovalerate dehydrogenase E1 component subunit beta: bfmBAB (AYP1020_0815).
  3-Methyl-1-hydroxybutyl-ThPP + Enzyme N6-(lipoyl)lysine <=> [Dihydrolipoyllysine-residue (2-methylpropanoyl)transferase] S-(3-methylbutanoyl)dihydrolipoyllysine + Thiamin diphosphate (R07602, EC 1.2.4.4). Catalysed by 2-oxoisovalerate dehydrogenase E1 component subunit alpha: bfmBAA; 2-oxoisovalerate dehydrogenase E1 component subunit beta: bfmBAB.
  [Dihydrolipoyllysine-residue (2-methylpropanoyl)transferase] S-(3-methylbutanoyl)dihydrolipoyllysine <=> 3-Methylbutanoyl-CoA + Enzyme N6-(dihydrolipoyl)lysine. 3-Methylbutanoyl-CoA + Enzyme N6-(dihydrolipoyl)lysine <=> CoA + [Dihydrolipoyllysine-residue (2-methylpropanoyl)transferase] S-(3-methylbutanoyl)dihydrolipoyllysine (R04097, EC 2.3.1.168). Catalysed by 2-oxoisovalerate dehydrogenase E2 component (dihydrolipoyl transacylase): pdhC_2 (AYP1020_0814).
  D-Fructose 6-phosphate <=> D-Mannose 6-phosphate. D-Mannose 6-phosphate <=> D-Fructose 6-phosphate (R00772, EC 5.3.1.8). Catalysed by mannose-6-phosphate isomerase: gmuF (AYP1020_1333), yvyI (AYP1020_1860).
  4-(Cytidine 5'-diphospho)-2-C-methyl-D-erythritol <=> 2-Phospho-4-(cytidine 5'-diphospho)-2-C-methyl-D-erythritol. 4-(Cytidine 5'-diphospho)-2-C-methyl-D-erythritol + ATP <=> 2-Phospho-4-(cytidine 5'-diphospho)-2-C-methyl-D-erythritol + ADP (R05634, EC 2.7.1.148). Catalysed by 4-diphosphocytidyl-2-C-methyl-D-erythritol kinase: ispE (AYP1020_2227).
  Anthraniloyl-CoA <=> 2-Methylquinolin-4-ol. Anthraniloyl-CoA + 2 Malonyl-CoA <=> 2-Methylquinolin-4-ol + 3 CO2 + 3 CoA (R12049, EC 2.3.1.-). Catalysed by acyl carrier protein: acpP (AYP1020_0541).
  Indoleglycerol phosphate <=> Indole. Indoleglycerol phosphate <=> Indole + D-Glyceraldehyde 3-phosphate (R02340, EC 4.2.1.20). Catalysed by tryptophan synthase alpha chain: trpA; tryptophan synthase beta chain: trpB.
  Acetate <=> Acetyl-CoA. ATP + Acetate + CoA <=> AMP + Diphosphate + Acetyl-CoA (R00235, EC 6.2.1.1). Catalysed by acetyl-CoA synthetase: acsA_1 (AYP1020_1013), acsA_2 (AYP1020_1785).
  5,10-Methylenetetrahydrofolate <=> 5-Methyltetrahydrofolate. 5-Methyltetrahydrofolate + NAD+ <=> 5,10-Methylenetetrahydrofolate + NADH + H+ (R07168, EC 1.5.1.54). Catalysed by methionine synthase / methylenetetrahydrofolate reductase (NADH): yitJ.
  Thiamin monophosphate <=> Thiamine. Thiamin monophosphate + H2O <=> Thiamine + Orthophosphate (R02135, EC 3.1.3.1, 3.1.3.100). Catalysed by alkaline phosphatase: phoA; ribosome biogenesis GTPase / thiamine phosphate phosphatase: rsgA (AYP1020_0528).
  Thiamine <=> Thiamin diphosphate. ATP + Thiamine <=> AMP + Thiamin diphosphate (R00619, EC 2.7.6.2). Catalysed by thiamine pyrophosphokinase: thiN (AYP1020_0530).
  2-trans,6-trans-Farnesal <=> Farnesoic acid. 2-trans,6-trans-Farnesal + NAD+ + H2O <=> Farnesoic acid + NADH + H+ (R08146, EC 1.2.1.3). Catalysed by aldehyde dehydrogenase (NAD+): AYP1020_1309, aldA_2 (AYP1020_1677).
  Dethiobiotin <=> Biotin. Dethiobiotin + Sulfur donor + 2 S-Adenosyl-L-methionine + 2 e- + 2 H+ <=> Biotin + 2 L-Methionine + 2 5'-Deoxyadenosine (R01078, EC 2.8.1.6). Catalysed by biotin synthase: bioB (AYP1020_1953).
  L-Threonine <=> 2-Oxobutanoate. L-Threonine <=> 2-Oxobutanoate + Ammonia (R00996, EC 4.3.1.19). Catalysed by threonine dehydratase: ilvA (AYP1020_1249).
  7,8-Dihydroneopterin 3'-triphosphate <=> 6-Pyruvoyltetrahydropterin. 7,8-Dihydroneopterin 3'-triphosphate <=> 6-Pyruvoyltetrahydropterin + Triphosphate (R04286, EC 4.2.3.12). Catalysed by 6-pyruvoyltetrahydropterin/6-carboxytetrahydropterin synthase: queD.
  Ammonia <=> L-Glutamine. ATP + L-Glutamate + Ammonia <=> ADP + Orthophosphate + L-Glutamine (R00253, EC 6.3.1.2). Catalysed by glutamine synthetase: glnA (AYP1020_0618).
  (2R)-3-Sulfolactate <=> 3-Sulfopyruvate. (2R)-3-Sulfolactate + NAD+ <=> 3-Sulfopyruvate + NADH + H+ (R07136, EC 1.1.1.37). Catalysed by malate dehydrogenase: mdh.
  L-Arginine <=> L-Ornithine + Urea. L-Arginine + H2O <=> L-Ornithine + Urea (R00551, EC 3.5.3.1). Catalysed by arginase: arg (AYP1020_1348).
  O-Phospho-L-homoserine <=> L-Threonine. O-Phospho-L-homoserine + H2O <=> L-Threonine + Orthophosphate (R01466, EC 4.2.3.1). Catalysed by threonine synthase: thrC (AYP1020_0637).
  Acetoacetate <=> (R)-3-Hydroxybutanoate. (R)-3-Hydroxybutanoate + NAD+ <=> Acetoacetate + NADH + H+ (R01361, EC 1.1.1.30). Catalysed by 3-hydroxybutyrate dehydrogenase: bdhA (AYP1020_1947).
  L-Serine <=> Pyruvate. L-Serine <=> Pyruvate + Ammonia (R00220, EC 4.3.1.17, 4.3.1.19). Catalysed by L-serine dehydratase: sdhA (AYP1020_1684), sdhB (AYP1020_1685); threonine dehydratase: ilvA.
  3-Aminopropanal <=> beta-Alanine. 3-Aminopropanal + NAD+ + H2O <=> beta-Alanine + NADH + H+ (R00904, EC 1.2.1.3). Catalysed by aldehyde dehydrogenase (NAD+): AYP1020_1309, aldA_2.
  Decaprenol phosphate + UDP-N-acetyl-D-glucosamine <=> GlcNAc-pyrophosphoryldecaprenol. UDP-N-acetyl-D-glucosamine + Decaprenol phosphate <=> UMP + GlcNAc-pyrophosphoryldecaprenol (R12075, EC 2.7.8.35). Catalysed by UDP-GlcNAc:undecaprenyl-phosphate/decaprenyl-phosphate GlcNAc-1-phosphate transferase: tagO (AYP1020_0112).
  1D-myo-Inositol 3-phosphate <=> myo-Inositol. 1D-myo-Inositol 3-phosphate + H2O <=> myo-Inositol + Orthophosphate (R01187, EC 3.1.3.25). Catalysed by myo-inositol-1(or 4)-monophosphatase: suhB_1 (AYP1020_0431), suhB_2 (AYP1020_1488).
  N4-Acetylaminobutanal <=> 4-Acetamidobutanoate. N4-Acetylaminobutanal + NAD+ + H2O <=> 4-Acetamidobutanoate + NADH + H+ (R05050, EC 1.2.1.3). Catalysed by aldehyde dehydrogenase (NAD+): AYP1020_1309, aldA_2.
  D-Galactose <=> alpha-D-Galactose (R10619, EC 5.1.3.3). Catalysed by aldose 1-epimerase: mro (AYP1020_1517).
  1-Acyl-sn-glycerol 3-phosphate <=> Phosphatidate. Phosphatidate + CoA <=> 1-Acyl-sn-glycerol 3-phosphate + Acyl-CoA (R02241, EC 2.3.1.51). Catalysed by 1-acyl-sn-glycerol-3-phosphate acyltransferase: plsC (AYP1020_1006).
  [Lipoyl-carrier protein E2]-N6-octanoyl-L-lysine <=> Enzyme N6-(dihydrolipoyl)lysine. [Lipoyl-carrier protein E2]-N6-octanoyl-L-lysine + [Fe-S] cluster scaffold protein carrying a [4Fe-4S]2+ cluster + 2 S-Adenosyl-L-methionine + 2 Reduced [2Fe-2S] ferredoxin + 8 H+ <=> Enzyme N6-(dihydrolipoyl)lysine + [Fe-S] cluster scaffold protein + 2 Hydrogen sulfide + 4 Fe2+ + 2 L-Methionine + 2 5'-Deoxyadenosine + 2 Oxidized [2Fe-2S] ferredoxin (R12423, EC 2.8.1.8). Catalysed by lipoyl synthase: lipA_1.
  2,5-Dioxopentanoate <=> 2-Oxoglutarate. 2,5-Dioxopentanoate + NADP+ + H2O <=> 2-Oxoglutarate + NADPH + H+ (R00264, EC 1.2.1.3). Catalysed by aldehyde dehydrogenase (NAD+): AYP1020_1309, aldA_2.
  3-Phospho-D-glycerate <=> 3-Phosphonooxypyruvate. 3-Phospho-D-glycerate + NAD+ <=> 3-Phosphonooxypyruvate + NADH + H+ (R01513, EC 1.1.1.95). Catalysed by D-3-phosphoglycerate dehydrogenase / 2-oxoglutarate reductase: serA (AYP1020_1003).
  4-Aminobutanoate <=> Succinate semialdehyde. 4-Aminobutanoate + 2-Oxoglutarate <=> Succinate semialdehyde + L-Glutamate (R01648, EC 2.6.1.19). Catalysed by 4-aminobutyrate aminotransferase: puuE (AYP1020_1773).
  Phosphatidate <=> CDP-diacylglycerol. CTP + Phosphatidate <=> Diphosphate + CDP-diacylglycerol (R01799, EC 2.7.7.41). Catalysed by phosphatidate cytidylyltransferase: cdsA (AYP1020_0570).
  L-Arogenate <=> L-Phenylalanine. L-Arogenate <=> L-Phenylalanine + H2O + CO2 (R00691, EC 4.2.1.51). Catalysed by prephenate dehydratase: pheA.
  L-Histidine <=> D-Histidine (R12313, EC 5.1.1.24). Catalysed by histidine racemase: AYP1020_1968.
  L-Glutamate 5-semialdehyde <=> L-Glutamate. L-Glutamate 5-semialdehyde + NADP+ + H2O <=> L-Glutamate + NADPH + H+ (R13148, EC 1.2.1.88). Catalysed by 1-pyrroline-5-carboxylate dehydrogenase: rocA (AYP1020_1722).
  Nitrate <=> Nitrite. Nitrate + Hydroquinone <=> Nitrite + Quinone + H2O (R09497, EC 1.7.5.1). Catalysed by nitrate reductase / nitrite oxidoreductase, alpha subunit: narG; nitrate reductase / nitrite oxidoreductase, beta subunit: narY; nitrate reductase gamma subunit: narX.
  D-Glucose 1-phosphate <=> D-Glucose 6-phosphate (R08639, EC 5.4.2.2). Catalysed by phosphoglucomutase: pgcA.
  UDP-N-acetyl-alpha-D-glucosamine <=> UDP-N-acetyl-D-mannosamine (R00420, EC 5.1.3.14). Catalysed by UDP-N-acetylglucosamine 2-epimerase (non-hydrolysing): mnaA (AYP1020_1297).
  Hexadecanoic acid <=> Palmitoyl-CoA. ATP + Hexadecanoic acid + CoA <=> AMP + Palmitoyl-CoA + Diphosphate (R01280, EC 6.2.1.3). Catalysed by long-chain-fatty-acid---CoA ligase: yhfT (AYP1020_2322).
  D-Ribose 5-phosphate <=> 5-Phospho-alpha-D-ribose 1-diphosphate. ATP + D-Ribose 5-phosphate <=> AMP + 5-Phospho-alpha-D-ribose 1-diphosphate (R01049, EC 2.7.6.1). Catalysed by ribose-phosphate pyrophosphokinase: prs (AYP1020_2232).
  D-Ribose 5-phosphate + D-Glyceraldehyde 3-phosphate + L-Glutamine <=> Pyridoxal phosphate. D-Ribose 5-phosphate + D-Glyceraldehyde 3-phosphate + L-Glutamine <=> Pyridoxal phosphate + L-Glutamate + 3 H2O + Orthophosphate (R10089, EC 4.3.3.6). Catalysed by pyridoxal 5'-phosphate synthase pdxS subunit: pdxS (AYP1020_2267); pyridoxal 5'-phosphate synthase pdxT subunit: pdxT (AYP1020_2268).
  2-Oxoadipate <=> Glutaryl-CoA. 2-Oxoadipate + CoA + NAD+ <=> Glutaryl-CoA + CO2 + NADH + H+ (R01933, EC 1.2.1.-). Catalysed by dihydrolipoyl dehydrogenase: pdhD, lpd3; 2-oxoglutarate dehydrogenase E2 component (dihydrolipoamide succinyltransferase): odhB.
  Malonyl-[acyl-carrier protein] + Hexadecanoyl-[acp] <=> 3-Oxostearoyl-[acp]. Hexadecanoyl-[acp] + Malonyl-[acyl-carrier protein] <=> 3-Oxostearoyl-[acp] + Acyl-carrier protein + CO2 (R07762, EC 2.3.1.179). Catalysed by 3-oxoacyl-[acyl-carrier-protein] synthase II: fabF.
  3-Oxostearoyl-[acp] <=> (3R)-3-Hydroxyoctadecanoyl-[acyl-carrier protein]. 3-Oxostearoyl-[acp] + NADPH + H+ <=> (3R)-3-Hydroxyoctadecanoyl-[acyl-carrier protein] + NADP+ (R07763, EC 1.1.1.100). Catalysed by 3-oxoacyl-[acyl-carrier protein] reductase: fabG_1, fabG_2, fabG_3.
  (3R)-3-Hydroxyoctadecanoyl-[acyl-carrier protein] <=> (2E)-Octadecenoyl-[acp]. (3R)-3-Hydroxyoctadecanoyl-[acyl-carrier protein] <=> (2E)-Octadecenoyl-[acp] + H2O (R07764, EC 2.3.1.-, 4.2.1.-). Catalysed by 3-hydroxyacyl-[acyl-carrier-protein] dehydratase: fabZ.
  (2E)-Octadecenoyl-[acp] <=> Octadecanoyl-[acyl-carrier protein]. (2E)-Octadecenoyl-[acp] + NADH + H+ <=> Octadecanoyl-[acyl-carrier protein] + NAD+ (R07765, EC 1.3.1.9). Catalysed by enoyl-[acyl-carrier protein] reductase I: fabI.
  Octanoic acid <=> [Lipoyl-carrier protein E2]-N6-octanoyl-L-lysine. ATP + Octanoic acid + Lipoyl-carrier protein E2 <=> [Lipoyl-carrier protein E2]-N6-octanoyl-L-lysine + AMP + Diphosphate (R12429, EC 6.3.1.20). Catalysed by lipoate---protein ligase: lplJ (AYP1020_0284).
  CoA <=> Acyl-carrier protein. CoA + Apo-[acyl-carrier protein] <=> Adenosine 3',5'-bisphosphate + Acyl-carrier protein (R01625, EC 2.7.8.7, 2.7.8.-). Catalysed by holo-[acyl-carrier protein] synthase: acpS (AYP1020_1264); 4'-phosphopantetheinyl transferase: psf-1 (AYP1020_1944).
  Acetoacetyl-CoA <=> Acetoacetate. Succinyl-CoA + Acetoacetate <=> Succinate + Acetoacetyl-CoA (R00410, EC 2.8.3.5). Catalysed by 3-oxoacid CoA-transferase subunit A: scoA (AYP1020_2110); 3-oxoacid CoA-transferase subunit B: scoB (AYP1020_2111).
  3-Oxopropanoate <=> beta-Alanine. beta-Alanine + 2-Oxoglutarate <=> 3-Oxopropanoate + L-Glutamate (R00908, EC 2.6.1.19). Catalysed by 4-aminobutyrate aminotransferase: puuE.
  Propanoyl-CoA <=> Propanoyl phosphate. Propanoyl-CoA + Orthophosphate <=> Propanoyl phosphate + CoA (R00921, EC 2.3.1.8). Catalysed by phosphate acetyltransferase: pta.
  Propanoyl-CoA <=> Enzyme N6-(S-propyldihydrolipoyl)lysine. Propanoyl-CoA + Enzyme N6-(dihydrolipoyl)lysine <=> CoA + Enzyme N6-(S-propyldihydrolipoyl)lysine (R10998, EC 2.3.1.168). Catalysed by 2-oxoisovalerate dehydrogenase E2 component (dihydrolipoyl transacylase): pdhC_2.
  L-Glutamate <=> L-Glutamine. L-Glutamine + H2O <=> L-Glutamate + Ammonia (R00256, EC 3.5.1.2, 6.3.5.5). Catalysed by carbamoyl-phosphate synthase large subunit: carB; carbamoyl-phosphate synthase small subunit: carA; phosphoribosylformylglycinamidine synthase subunit PurQ / glutaminase: purQ.
  2-Oxoglutaramate <=> 2-Oxoglutarate. 2-Oxoglutaramate + H2O <=> 2-Oxoglutarate + Ammonia (R00269, EC 3.5.1.3). Catalysed by omega-amidase: ramA (AYP1020_1221).
  L-Glutamate <=> D-Glutamate (R00260, EC 5.1.1.3). Catalysed by glutamate racemase: murI (AYP1020_0475).
  2-Oxoglutarate <=> L-Glutamate. 2 L-Glutamate + NADP+ <=> L-Glutamine + 2-Oxoglutarate + NADPH + H+ (R00114, EC 1.4.1.13). Catalysed by glutamate synthase (NADPH) large chain: gltA_2; glutamate synthase (NADPH) small chain: gltB.
  L-Glutamate <=> (S)-1-Pyrroline-5-carboxylate. (S)-1-Pyrroline-5-carboxylate + NAD+ + 2 H2O <=> L-Glutamate + NADH + H+ (R00707, EC 1.2.1.88). Catalysed by 1-pyrroline-5-carboxylate dehydrogenase: rocA.
  2-Oxoglutarate <=> L-Glutamate. L-Glutamate + NAD+ + H2O <=> 2-Oxoglutarate + Ammonia + NADH + H+ (R00243, EC 1.4.1.2). Catalysed by glutamate dehydrogenase: gluD (AYP1020_0228).
  L-erythro-4-Hydroxyglutamate <=> L-1-Pyrroline-3-hydroxy-5-carboxylate. L-1-Pyrroline-3-hydroxy-5-carboxylate + NAD+ + 2 H2O <=> L-erythro-4-Hydroxyglutamate + NADH + H+ (R04444, EC 1.2.1.88). Catalysed by 1-pyrroline-5-carboxylate dehydrogenase: rocA.
  L-erythro-4-Hydroxyglutamate <=> L-1-Pyrroline-3-hydroxy-5-carboxylate. L-1-Pyrroline-3-hydroxy-5-carboxylate + NADP+ + 2 H2O <=> L-erythro-4-Hydroxyglutamate + NADPH + H+ (R04445, EC 1.2.1.88). Catalysed by 1-pyrroline-5-carboxylate dehydrogenase: rocA.
  L-erythro-4-Hydroxyglutamate <=> L-4-Hydroxyglutamate semialdehyde. L-erythro-4-Hydroxyglutamate + NADH + H+ <=> L-4-Hydroxyglutamate semialdehyde + NAD+ + H2O (R05051, EC 1.2.1.88). Catalysed by 1-pyrroline-5-carboxylate dehydrogenase: rocA.
  (4R)-4-Hydroxy-2-oxoglutarate <=> L-erythro-4-Hydroxyglutamate. D-Aspartate + (4R)-4-Hydroxy-2-oxoglutarate <=> Oxaloacetate + L-erythro-4-Hydroxyglutamate (R05053, EC 2.6.1.21). Catalysed by D-alanine transaminase: dat (AYP1020_1030).
  Glycolaldehyde <=> Glycolate. Glycolaldehyde + NAD+ + H2O <=> Glycolate + NADH + H+ (R01333, EC 1.2.1.21). Catalysed by lactaldehyde dehydrogenase / glycolaldehyde dehydrogenase: aldA_1 (AYP1020_1673).
  Pyridoxine <=> Pyridoxine phosphate. ATP + Pyridoxine <=> ADP + Pyridoxine phosphate (R01909, EC 2.7.1.35). Catalysed by pyridoxine kinase: pdxK (AYP1020_2329).
  Glycine <=> L-2-Amino-3-oxobutanoic acid. Acetyl-CoA + Glycine <=> CoA + L-2-Amino-3-oxobutanoic acid (R00371, EC 2.3.1.29). Catalysed by glycine C-acetyltransferase: AYP1020_2298.
  Glycine <=> L-Threonine. L-Threonine <=> Glycine + Acetaldehyde (R00751, EC 4.1.2.48). Catalysed by threonine aldolase: ltaE (AYP1020_0623).
  Ammonia <=> Carbamoyl phosphate. ATP + Ammonia + HCO3- <=> ADP + Carbamoyl phosphate + H2O (R00150, EC 2.7.2.2). Catalysed by carbamate kinase: arcC2 (AYP1020_1835), arcC1 (AYP1020_1960).
  Acetate <=> Acetyl adenylate. ATP + Acetate <=> Diphosphate + Acetyl adenylate (R00316, EC 6.2.1.1). Catalysed by acetyl-CoA synthetase: acsA_1, acsA_2.
  Acetyl adenylate <=> Acetyl-CoA. Acetyl adenylate + CoA <=> AMP + Acetyl-CoA (R00236, EC 6.2.1.1). Catalysed by acetyl-CoA synthetase: acsA_1, acsA_2.
  Acetaldehyde <=> Acetate. Acetaldehyde + NAD+ + H2O <=> Acetate + NADH + H+ (R00710, EC 1.2.1.3). Catalysed by aldehyde dehydrogenase (NAD+): AYP1020_1309, aldA_2.
  (S)-Lactate <=> (R)-Lactate (R01450, EC 5.1.2.1). Catalysed by lactate racemase: AYP1020_2355.
  Methylglyoxal <=> Pyruvate. Methylglyoxal + NAD+ + H2O <=> Pyruvate + NADH + H+ (R00203, EC 1.2.1.22). Catalysed by lactaldehyde dehydrogenase / glycolaldehyde dehydrogenase: aldA_1.
  Pyruvate <=> Acetyl phosphate. Pyruvate + Orthophosphate + Oxygen <=> Acetyl phosphate + Hydrogen peroxide + CO2 (R00207, EC 1.2.3.3). Catalysed by pyruvate oxidase: ydaP (AYP1020_1708).
  Acetyl phosphate <=> Acetate. Acetyl phosphate + H2O <=> Acetate + Orthophosphate (R00317, EC 3.6.1.7). Catalysed by acylphosphatase: acyP (AYP1020_0711).
  Pyruvate <=> (S)-Lactate. (S)-Lactate + NAD+ <=> Pyruvate + NADH + H+ (R00703, EC 1.1.1.27). Catalysed by L-lactate dehydrogenase: ldh2 (AYP1020_1769).
  Pyruvate <=> (R)-Lactate. (R)-Lactate + NAD+ <=> Pyruvate + NADH + H+ (R00704, EC 1.1.1.28). Catalysed by D-lactate dehydrogenase: ldhD_1 (AYP1020_1679), ldhD_2 (AYP1020_1730).
  Pyruvate <=> L-Cysteine. L-Cysteine + H2O <=> Hydrogen sulfide + Pyruvate + Ammonia (R00782, EC 4.4.1.1, 4.4.1.13). Catalysed by cysteine-S-conjugate beta-lyase: metC; cystathionine gamma-lyase / homocysteine desulfhydrase: mccB.
  L-Cystine <=> Thiocysteine. L-Cystine + H2O <=> Pyruvate + Ammonia + Thiocysteine (R02408, EC 4.4.1.1, 4.4.1.13). Catalysed by cysteine-S-conjugate beta-lyase: metC; cystathionine gamma-lyase / homocysteine desulfhydrase: mccB.
  Pyruvate <=> D-Alanine. D-Alanine + 2-Oxoglutarate <=> Pyruvate + D-Glutamate (R01148, EC 2.6.1.21). Catalysed by D-alanine transaminase: dat.
  D-Alanine <=> D-Alanyl-D-alanine. ATP + 2 D-Alanine <=> ADP + Orthophosphate + D-Alanyl-D-alanine (R01150, EC 6.3.2.4). Catalysed by D-alanine-D-alanine ligase: ddl (AYP1020_1270).
  D-Alanine <=> O-D-Alanyl-poly(ribitol phosphate). ATP + D-Alanine + Poly(ribitol phosphate) <=> AMP + Diphosphate + O-D-Alanyl-poly(ribitol phosphate) (R02718, EC 6.1.1.13). Catalysed by D-alanine--poly(phosphoribitol) ligase subunit 1: dltA (AYP1020_0202); D-alanine--poly(phosphoribitol) ligase subunit 2: dltC (AYP1020_0204).
  Pyruvate <=> D-Alanine. D-Amino acid + Pyruvate <=> 2-Oxo acid + D-Alanine (R01344, EC 2.6.1.21). Catalysed by D-alanine transaminase: dat.
  L-Cysteine + [Enzyme]-cysteine <=> [Enzyme]-S-sulfanylcysteine. [Enzyme]-cysteine + L-Cysteine <=> [Enzyme]-S-sulfanylcysteine + L-Alanine (R07460, EC 2.8.1.7). Catalysed by cysteine desulfurase: iscS (AYP1020_0915), nifS (AYP1020_0996).
  Phosphoenolpyruvate <=> Pyruvate. Nucleoside triphosphate + Pyruvate <=> NDP + Phosphoenolpyruvate (R02320, EC 2.7.1.40). Catalysed by pyruvate kinase: pyk.
  Glyoxylate <=> Glycolate. Glycolate + NAD+ <=> Glyoxylate + NADH + H+ (R00717, EC 1.1.1.26). Catalysed by glyoxylate reductase: ghrB_1.
  2-Oxoglutarate <=> Succinyl-CoA. 2-Oxoglutarate + CoA + NAD+ <=> Succinyl-CoA + CO2 + NADH + H+ (R08549, EC 1.2.1.105). Catalysed by 2-oxoglutarate dehydrogenase E1 component: odhA; dihydrolipoyl dehydrogenase: pdhD, lpd3; 2-oxoglutarate dehydrogenase E2 component (dihydrolipoamide succinyltransferase): odhB.
  D-Glutamate <=> D-Glutamine. D-Glutamine + H2O <=> D-Glutamate + Ammonia (R01579, EC 3.5.1.2). Catalysed by phosphoribosylformylglycinamidine synthase subunit PurQ / glutaminase: purQ.
  (S)-Malate <=> (S)-Lactate. (S)-Malate <=> (S)-Lactate + CO2 (R11074, EC 4.1.1.101). Catalysed by malolactic enzyme: maeA (AYP1020_2097).
  2-Hydroxy-6-oxoocta-2,4,7-trienoate <=> 3-Vinylcatechol. 3-Vinylcatechol + Oxygen <=> 2-Hydroxy-6-oxoocta-2,4,7-trienoate (R05404, EC 1.13.11.2). Catalysed by catechol 2,3-dioxygenase: catE_1, catE_2.
  (S)-Methylmalonate semialdehyde <=> Methylmalonate. (S)-Methylmalonate semialdehyde + NAD+ + H2O <=> Methylmalonate + NADH + H+ (R03869, EC 1.2.1.3). Catalysed by aldehyde dehydrogenase (NAD+): AYP1020_1309, aldA_2.
  2-Methylpropanoyl-CoA <=> [Dihydrolipoyllysine-residue (2-methylpropanoyl)transferase] S-(2-methylpropanoyl)dihydrolipoyllysine. 2-Methylpropanoyl-CoA + Enzyme N6-(dihydrolipoyl)lysine <=> CoA + [Dihydrolipoyllysine-residue (2-methylpropanoyl)transferase] S-(2-methylpropanoyl)dihydrolipoyllysine (R02662, EC 2.3.1.168). Catalysed by 2-oxoisovalerate dehydrogenase E2 component (dihydrolipoyl transacylase): pdhC_2.
  D-Phenylalanine <=> Phenylpyruvate. D-Phenylalanine + 2-Oxoglutarate <=> Phenylpyruvate + D-Glutamate (R01582, EC 2.6.1.21). Catalysed by D-alanine transaminase: dat.
  Itaconate <=> Itaconyl-CoA. ATP + Itaconate + CoA <=> ADP + Orthophosphate + Itaconyl-CoA (R02404, EC 6.2.1.5). Catalysed by succinyl-CoA synthetase alpha subunit: sucD; succinyl-CoA synthetase beta subunit: sucC.
  D-Ribulose 5-phosphate <=> D-Ribulose. ATP + D-Ribulose <=> ADP + D-Ribulose 5-phosphate (R01526, EC 2.7.1.16). Catalysed by L-ribulokinase: araB (AYP1020_1521).
  GTP <=> Guanosine 3'-diphosphate 5'-triphosphate. ATP + GTP <=> AMP + Guanosine 3'-diphosphate 5'-triphosphate (R00429, EC 2.7.6.5). Catalysed by GTP diphosphokinase / guanosine-3',5'-bis(diphosphate) 3'-diphosphatase: relA (AYP1020_0925); GTP pyrophosphokinase: yjbM (AYP1020_0264), ywaC (AYP1020_1659).
  Guanosine 3'-diphosphate 5'-triphosphate <=> Guanosine 3',5'-bis(diphosphate). Guanosine 3'-diphosphate 5'-triphosphate + H2O <=> Guanosine 3',5'-bis(diphosphate) + Orthophosphate (R03409, EC 3.6.1.11, 3.6.1.40). Catalysed by exopolyphosphatase / guanosine-5'-triphosphate,3'-diphosphate pyrophosphatase: gppA (AYP1020_1647).
  Guanosine 3',5'-bis(diphosphate) <=> GDP. Guanosine 3',5'-bis(diphosphate) + H2O <=> GDP + Diphosphate (R00336, EC 3.1.7.2). Catalysed by GTP diphosphokinase / guanosine-3',5'-bis(diphosphate) 3'-diphosphatase: relA.
  GDP <=> GTP. GTP + Pyruvate <=> GDP + Phosphoenolpyruvate (R00430, EC 2.7.1.40). Catalysed by pyruvate kinase: pyk.
  Guanine <=> GMP. GMP + Diphosphate <=> Guanine + 5-Phospho-alpha-D-ribose 1-diphosphate (R01229, EC 2.4.2.22, 2.4.2.8). Catalysed by hypoxanthine phosphoribosyltransferase: hpt (AYP1020_2242); xanthine phosphoribosyltransferase: xpt (AYP1020_2154).
  Xanthine <=> Xanthosine 5'-phosphate. Xanthosine 5'-phosphate + Diphosphate <=> Xanthine + 5-Phospho-alpha-D-ribose 1-diphosphate (R02142, EC 2.4.2.22, 2.4.2.8). Catalysed by hypoxanthine phosphoribosyltransferase: hpt; xanthine phosphoribosyltransferase: xpt.
  Xanthosine 5'-phosphate <=> Xanthosine. Xanthosine 5'-phosphate + H2O <=> Xanthosine + Orthophosphate (R02719, EC 3.1.3.5). Catalysed by 5'-nucleotidase / UDP-sugar diphosphatase: yfkN_4.
  Xanthosine <=> Xanthine. Xanthosine + Orthophosphate <=> Xanthine + alpha-D-Ribose 1-phosphate (R02297, EC 2.4.2.1). Catalysed by purine-nucleoside phosphorylase: deoD.
  dGTP <=> dGMP. dGTP + H2O <=> dGMP + Diphosphate (R01855, EC 3.6.1.-). Catalysed by XTP/dITP diphosphohydrolase: AYP1020_0476.
  Deoxyguanosine <=> dGMP. ATP + Deoxyguanosine <=> ADP + dGMP (R01967, EC 2.7.1.113). Catalysed by deoxyguanosine kinase: dgk (AYP1020_2309).
  Deoxyguanosine <=> dGMP. dGMP + H2O <=> Deoxyguanosine + Orthophosphate (R01968, EC 3.1.3.5). Catalysed by 5'-nucleotidase / UDP-sugar diphosphatase: yfkN_4.
  Deoxyguanosine <=> Guanine. Deoxyguanosine + Orthophosphate <=> Guanine + 2-Deoxy-D-ribose 1-phosphate (R01969, EC 2.4.2.1). Catalysed by purine-nucleoside phosphorylase: deoD.
